A KEGG organism pathway
Organism: Listeria monocytogenes M7 (serotype 4a) (Prokaryotes > Bacteria > Bacilli > Listeria)
Derived from the reference map by orthology, which does not show that the pathway is active here.

Reaction sequence 1 (genes listed for only part of it)
Step 1: Malonyl-[acyl-carrier protein] => Malonyl-[acp] methyl ester. Reaction R09543. No gene is listed for this step.
Step 2: Malonyl-[acp] methyl ester => 3-Ketoglutaryl-[acp] methyl ester. Malonyl-[acp] methyl ester + Malonyl-[acyl-carrier protein] <=> 3-Ketoglutaryl-[acp] methyl ester + CO2 + Acyl-carrier protein (R10115, EC 2.3.1.179). Catalysed by 3-oxoacyl-[acyl-carrier-protein] synthase II: fabF (LMM7_2303).
Step 3: 3-Ketoglutaryl-[acp] methyl ester => 3-Hydroxyglutaryl-[acp] methyl ester. 3-Ketoglutaryl-[acp] methyl ester + NADPH + H+ <=> 3-Hydroxyglutaryl-[acp] methyl ester + NADP+ (R10116, EC 1.1.1.100). Catalysed by 3-oxoacyl-[acyl-carrier protein] reductase: fabG (LMM7_1900), fabG (LMM7_1480), fabG (LMM7_2936).
Step 4: 3-Hydroxyglutaryl-[acp] methyl ester => Enoylglutaryl-[acp] methyl ester. 3-Hydroxyglutaryl-[acp] methyl ester <=> Enoylglutaryl-[acp] methyl ester + H2O (R10117, EC 4.2.1.59). Catalysed by 3-hydroxyacyl-[acyl-carrier-protein] dehydratase: fabZ (LMM7_2566).
Step 5: Enoylglutaryl-[acp] methyl ester => Glutaryl-[acp] methyl ester. Enoylglutaryl-[acp] methyl ester + NADPH + H+ <=> Glutaryl-[acp] methyl ester + NADP+ (R10118, EC 1.3.1.10). Catalysed by enoyl-[acyl-carrier protein] reductase I: fabI (LMM7_1006).
Step 6: Glutaryl-[acp] methyl ester => 3-Ketopimeloyl-[acp] methyl ester. Glutaryl-[acp] methyl ester + Malonyl-[acyl-carrier protein] <=> 3-Ketopimeloyl-[acp] methyl ester + CO2 + Acyl-carrier protein (R10119, EC 2.3.1.179). Catalysed by 3-oxoacyl-[acyl-carrier-protein] synthase II: fabF.
Step 7: 3-Ketopimeloyl-[acp] methyl ester => 3-Hydroxypimeloyl-[acp] methyl ester. 3-Ketopimeloyl-[acp] methyl ester + NADPH + H+ <=> 3-Hydroxypimeloyl-[acp] methyl ester + NADP+ (R10120, EC 1.1.1.100). Catalysed by 3-oxoacyl-[acyl-carrier protein] reductase: fabG.
Step 8: 3-Hydroxypimeloyl-[acp] methyl ester => Enoylpimeloyl-[acp] methyl ester. 3-Hydroxypimeloyl-[acp] methyl ester <=> Enoylpimeloyl-[acp] methyl ester + H2O (R10121, EC 4.2.1.59). Catalysed by 3-hydroxyacyl-[acyl-carrier-protein] dehydratase: fabZ.
Step 9: Enoylpimeloyl-[acp] methyl ester => Pimeloyl-[acyl-carrier protein] methyl ester. Enoylpimeloyl-[acp] methyl ester + NADPH + H+ <=> Pimeloyl-[acyl-carrier protein] methyl ester + NADP+ (R10122, EC 1.3.1.10). Catalysed by enoyl-[acyl-carrier protein] reductase I: fabI.
Step 10: Pimeloyl-[acyl-carrier protein] methyl ester => Pimeloyl-[acyl-carrier protein]. Reaction R09725. No gene is listed for this step.

Further reactions
  Biotin => Biotinyl-5'-AMP. ATP + Biotin <=> Diphosphate + Biotinyl-5'-AMP (R01074, EC 6.3.4.15). Catalysed by BirA family transcriptional regulator, biotin operon repressor / biotin---[acetyl-CoA-carboxylase] ligase: birA (LMM7_1997).
  Biotinyl-5'-AMP => Holo-[carboxylase]. Biotinyl-5'-AMP + Apo-[carboxylase] <=> AMP + Holo-[carboxylase] (R05145, EC 6.3.4.15). Catalysed by BirA family transcriptional regulator, biotin operon repressor / biotin---[acetyl-CoA-carboxylase] ligase: birA.

This pathway is Biotin metabolism - Listeria monocytogenes M7 (serotype 4a).
KEGG pathway lmq00780
Class: Metabolism > Metabolism of cofactors and vitamins
